De Novo Triacylglycerol Biosynthesis TG(a-21:0/a-13:0/a-15:0) (SMP0110508, PW111551)

Organism: Bos taurus
Category: Metabolic

Description:
A triglyceride (TG, triacylglycerol, TAG, or triacylglyceride) is an ester derived from glycerol and three fatty acids. Triglycerides are the main constituents of body fat in humans and other animals, as well as vegetable fat. They are also present in the blood to enable the bidirectional transference of adipose fat and blood glucose from the liver, and are a major component of human skin oils (Wikipedia). De novo biosynthesis of triglycerides is also known as the phosphatidic acid pathway, and it is mainly associated with the liver and adipose tissue. All membrane-localized enzymes are coloured dark green in the image. First, dihydroxyacetone phosphate (or glycerone phosphate) from glycolysis is used by the cytosolic enzyme glycerol-3-phosphate dehydrogenase [NAD(+)] to synthesize sn-glycerol 3-phosphate. Second, the mitochondrial outer membrane enzyme glycerol-3-phosphate acyltransferase esterifies an acyl-group to the sn-1 position of sn-glycerol 3-phosphate to form 1-acyl-sn-glycerol 3-phosphate (lysophosphatidic acid or LPA). The next three steps are localized to the endoplasmic reticulum membrane. The enzyme 1-acyl-sn-glycerol-3-phosphate acyltransferase converts LPA into phosphatidic acid (1,2-diacyl-sn-glycerol 3-phosphate) by esterifying an acyl-group to the sn-2 position of the glycerol backbone. Next, magnesium-dependent phosphatidate phosphatase catalyzes the conversion of phosphatidic acid into diacylglycerol. Last, the enzyme diacylglycerol O-acyltransferase synthesizes triacylglycerol from diacylglycerol and a fatty acyl-CoA.

Steps:
1. NADH + Dihydroxyacetone phosphate + Hydrogen Ion => NAD + Glycerol 3-phosphate; catalysed by Glycerol-3-phosphate dehydrogenase [NAD(+)], cytoplasmic (GPD1)
2. Anteisoheneicosanoyl-CoA + Glycerol 3-phosphate => Coenzyme A + LPA(a-21:0/0:0); catalysed by Dihydroxyacetone phosphate acyltransferase (GNPAT)
3. Transport: LPA(a-21:0/0:0) [Mitochondrial Outer Membrane] => LPA(a-21:0/0:0) [Endoplasmic Reticulum Membrane]
4. Anteisotridecanoyl-CoA + LPA(a-21:0/0:0) => Coenzyme A + PA(a-21:0/a-13:0); catalysed by 1-acyl-sn-glycerol-3-phosphate acyltransferase alpha (AGPAT1)
5. PA(a-21:0/a-13:0) + Water => DG(a-21:0/a-13:0/0:0) + Phosphate; catalysed by Lipin 1 (LPIN1)
6. DG(a-21:0/a-13:0/0:0) + Anteisopentadecanoyl-CoA => Coenzyme A + TG(a-21:0/a-13:0/a-15:0); catalysed by Diacylglycerol O-acyltransferase 1 (DGAT1)

Linked pathways:
Glycolysis via Dihydroxyacetone phosphate

Proteins:
Glycerol-3-phosphate dehydrogenase [NAD(+)], cytoplasmic (GPD1, Q5EA88); Dihydroxyacetone phosphate acyltransferase (GNPAT, A4IF87); Lipin 1 (LPIN1, E1BPE8); Diacylglycerol O-acyltransferase 1 (DGAT1, Q8MK44); 1-acyl-sn-glycerol-3-phosphate acyltransferase alpha (AGPAT1, Q95JH2)

Metabolites:
Anteisoheneicosanoyl-CoA; Anteisopentadecanoyl-CoA; Anteisotridecanoyl-CoA; Coenzyme A; DG(a-21:0/a-13:0/0:0); Dihydroxyacetone phosphate; Glycerol 3-phosphate; Hydrogen Ion; LPA(a-21:0/0:0); NAD; NADH; PA(a-21:0/a-13:0); Phosphate; TG(a-21:0/a-13:0/a-15:0); Water